G2R10 (sirno/niche_expansion_data): Folate Metabolism
Organism: an organism or community that the file does not name
13 reactions and 13 genes.
The model file names no subsystems; reactions are grouped by the subsystem or pathway that their identifiers have in BiGG, VMH, KEGG or MetaCyc, so a group may be only a fragment of its pathway.

1. Alkaline phosphatase  Dihydroneopterin, EC 3.1.3.1
   2-Amino-4-hydroxy-6-(erythro-1,2,3-trihydroxypropyl)dihydropteridine triphosphate + 3 H2O → Dihydroneopterin + 2 H+ + 3 Phosphate  (cytosol)
   Genes: SEED_fig_6666666_304743_peg_1873

2. Glycolaldehyde dehydrogenase, EC 1.2.1.21
   Glycolaldehyde + H2O + NAD+ → Glycolate + 2 H+ + NADH  (cytosol)

3. 2-amino-4-hydroxy-6-hydroxymethyldihydropteridine diphosphokinase
   ATP + 2 Amino 4 hydroxy 6 hydroxymethyl 7 8 dihydropteridine → AMP + H+ + 2 Amino 4 hydroxy 6 hydroxymethyl 7 8 dihydropteridine diphosphate C7H8N5O8P2  (cytosol)
   Genes: SEED_fig_6666666_304743_peg_800

4. Dihydropteroate synthase, EC 2.5.1.15
   4-Aminobenzoate + 2 Amino 4 hydroxy 6 hydroxymethyl 7 8 dihydropteridine diphosphate C7H8N5O8P2 → Dihydropteroate + Diphosphate  (cytosol)

5. Aminomethyltransferase, EC 2.1.2.10
   5-Formyltetrahydrofolate + H+ → H2O + 5,10-Methenyltetrahydrofolate  (cytosol)
   Genes: SEED_fig_6666666_304743_peg_3304

6. Methenyltetrahydrofolate cyclohydrolase, EC 3.5.4.9
   H2O + 5,10-Methenyltetrahydrofolate ⇌ 10-Formyltetrahydrofolate + H+  (cytosol)
   Genes: SEED_fig_6666666_304743_peg_1843 or SEED_fig_6666666_304743_peg_3484

7. Formyltetrahydrofolate deformylase, EC 3.5.1.10
   10-Formyltetrahydrofolate + H2O → Formate + H+ + 5,6,7,8-Tetrahydrofolate  (cytosol)
   Genes: SEED_fig_6666666_304743_peg_3414

8. Formate-tetrahydrofolate ligase, EC 6.3.4.3
   ATP + Formate + 5,6,7,8-Tetrahydrofolate → 10-Formyltetrahydrofolate + ADP + Phosphate  (cytosol)
   Genes: SEED_fig_6666666_304743_peg_3484

9. Glycine Cleavage System, EC 2.1.2.10
   Glycine + NAD+ + 5,6,7,8-Tetrahydrofolate → CO2 + 5,10-Methylenetetrahydrofolate + NADH + Ammonium  (cytosol)
   Genes: SEED_fig_6666666_304743_peg_3471 or SEED_fig_6666666_304743_peg_4324 or (SEED_fig_6666666_304743_peg_3471 and SEED_fig_6666666_304743_peg_3475) or (SEED_fig_6666666_304743_peg_3093 and SEED_fig_6666666_304743_peg_3471 and SEED_fig_6666666_304743_peg_3472)

10. Methylenetetrahydrofolate dehydrogenase (NADP), EC 1.5.1.5
   5,10-Methylenetetrahydrofolate + NADP+ ⇌ 5,10-Methenyltetrahydrofolate + NADPH  (cytosol)
   Genes: SEED_fig_6666666_304743_peg_1843 or SEED_fig_6666666_304743_peg_3484

11. Tetrahydrofolate aminomethyltransferase, EC 2.1.2.10
   H2O + 5,10-Methenyltetrahydrofolate → 5-Formyltetrahydrofolate + H+  (cytosol)
   Genes: SEED_fig_6666666_304743_peg_1706

12. 5,10-methylenetetrahydrofolate reductase (NADH), EC 1.5.1.20
   2 H+ + 5,10-Methylenetetrahydrofolate + NADH → 5-Methyltetrahydrofolate + NAD+  (cytosol)
   Genes: SEED_fig_6666666_304743_peg_4314

13. 5,10-methylenetetrahydrofolate reductase (NADH), EC 1.5.1.20
   H+ + 5,10-Methylenetetrahydrofolate + NADH → 5-Methyltetrahydrofolate + NAD+  (cytosol)
   Genes: SEED_fig_6666666_304743_peg_4314